Nucleotide Metabolism in an organism or community that the file does not name
Subsystem of NP_bin_25_pep (JianfengLiu1/Biohydrogen_GEMs_iMeta), a genome-scale metabolic model of an organism or community that the file does not name. It holds 28 reactions and 5 genes.
The model file names no subsystems; reactions are grouped by the subsystem or pathway that their identifiers have in BiGG, VMH, KEGG or MetaCyc, so a group may be only a fragment of its pathway.

1. DTTP cytidine 5'-phosphotransferase (CDDTPP)
   Cytidine + DTTP <=> CMP + DTDP + H+  (cytosol)
   Genes: NP_bin_25_GM000854

2. CMP deaminase (CMPDAi), EC 3.5.4.12
   CMP + H2O + H+ => Ammonium + UMP  (cytosol)
   Genes: NP_bin_25_GM001552

3. CTP synthase  NH3 (CTPS1), EC 6.3.4.2
   ATP + Ammonium + UTP => ADP + CTP + 2 H+ + Phosphate  (cytosol)
   Genes: NP_bin_25_GM000235

4. Cytidine kinase (ATP) (CYTDK1_1)
   ATP + Cytidine => ADP + CMP + H+  (cytosol)
   Genes: NP_bin_25_GM000854

5. Cytidine kinase (GTP) (CYTDK2_1)
   Cytidine + GTP => CMP + GDP + H+  (cytosol)
   Genes: NP_bin_25_GM000854

6. Cytidylate kinase (dCMP,dGTP) (CYTK11_1)
   Cytidine + DGTP <=> CMP + DGDP + H+  (cytosol)
   Genes: NP_bin_25_GM000854

7. DATP cytidine 5'-phosphotransferase (DACTPP)
   Cytidine + DATP => CMP + DADP + H+  (cytosol)
   Genes: NP_bin_25_GM000854

8. DATP uridine 5'-phosphotransferase (DAUPP)
   DATP + Uridine => DADP + UMP + H+  (cytosol)
   Genes: NP_bin_25_GM000854

9. DCTP cytidine 5'-phosphotransferase (DCPP)
   Cytidine + DCTP => CMP + DCDP + H+  (cytosol)
   Genes: NP_bin_25_GM000854

10. DGTP uridine 5'-phosphotransferase (DGUPP)
   DGTP + Uridine => DGDP + UMP + H+  (cytosol)
   Genes: NP_bin_25_GM000854

11. DTTP uridine 5'-phosphotransferase (DTUPP)
   DTTP + Uridine => DTDP + UMP + H+  (cytosol)
   Genes: NP_bin_25_GM000854

12. DUTP cytidine 5'-phosphotransferase (DUCYTP)
   Cytidine + DUTP => CMP + DUDP + H+  (cytosol)
   Genes: NP_bin_25_GM000854

13. Deoxyuridine phosphorylase (DURIPP_1)
   Deoxyuridine + Phosphate <=> 2-Deoxy-D-ribose 1-phosphate + Uracil  (cytosol)
   Genes: NP_bin_25_GM000405

14. Purine-nucleoside phosphorylase (Deoxyadenosine) (PUNP2_1)
   Deoxyadenosine + Phosphate <=> 2-Deoxy-D-ribose 1-phosphate + Adenine  (cytosol)
   Genes: NP_bin_25_GM000405

15. Purine-nucleoside phosphorylase (Deoxyguanosine) (PUNP4_1)
   Deoxyguanosine + Phosphate <=> 2-Deoxy-D-ribose 1-phosphate + Guanine  (cytosol)
   Genes: NP_bin_25_GM000405

16. Purine-nucleoside phosphorylase (Deoxyinosine) (PUNP6_1)
   Deoxyinosine + Phosphate <=> 2-Deoxy-D-ribose 1-phosphate + Hypoxanthine  (cytosol)
   Genes: NP_bin_25_GM000405

17. Purine-nucleoside phosphorylase (Inosine) (PUNP5_1)
   Inosine + Phosphate <=> Hypoxanthine + Alpha-D-Ribose 1-phosphate  (cytosol)
   Genes: NP_bin_25_GM000405

18. Purine-nucleoside phosphorylase (Adenosine) (PUNP1_1)
   Adenosine + Phosphate <=> Adenine + Alpha-D-Ribose 1-phosphate  (cytosol)
   Genes: NP_bin_25_GM000405

19. Purine-nucleoside phosphorylase (Xanthosine) (PUNP7_1)
   Phosphate + Xanthosine <=> Alpha-D-Ribose 1-phosphate + Xanthine  (cytosol)
   Genes: NP_bin_25_GM000405

20. DUTP uridine 5'-phosphotransferase (DUUPP)
   DUTP + Uridine => DUDP + UMP + H+  (cytosol)
   Genes: NP_bin_25_GM000854

21. 5-Methylcytosine aminohydrolase (MCSNAH), EC 3.5.4.1
   5-Methylcytosine + H2O + H+ => Ammonium + Thymine  (cytosol)
   Genes: NP_bin_25_GM000677

22. Purine-nucleoside phosphorylase (Guanosine) (PUNP3_1)
   Guanosine + Phosphate => Guanine + Alpha-D-Ribose 1-phosphate  (cytosol)
   Genes: NP_bin_25_GM000405

23. UTP cytidine 5'-phosphotransferase (UCPP)
   Cytidine + UTP => CMP + UDP + H+  (cytosol)
   Genes: NP_bin_25_GM000854

24. DCTP uridine 5'-phosphotransferase (UDCTPP)
   DCTP + Uridine => DCDP + UMP + H+  (cytosol)
   Genes: NP_bin_25_GM000854

25. UTP uridine 5'-phosphotransferase (UDUPP)
   Uridine + UTP => UDP + UMP + H+  (cytosol)
   Genes: NP_bin_25_GM000854

26. Uridine kinase (ATP:Uridine) (URIK1_1)
   ATP + Uridine => ADP + UMP + H+  (cytosol)
   Genes: NP_bin_25_GM000854

27. Uridine kinase (GTP:Uridine) (URIK2_1)
   GTP + Uridine => GDP + UMP + H+  (cytosol)
   Genes: NP_bin_25_GM000854

28. Uridine kinase (ITP:Uridine) (URIK3_1)
   ITP + Uridine => IDP + UMP + H+  (cytosol)
   Genes: NP_bin_25_GM000854

Genes: NP_bin_25_GM000854, NP_bin_25_GM001552, NP_bin_25_GM000235, NP_bin_25_GM000405, NP_bin_25_GM000677